dTDP-L-rhamnose biosynthesis in Faecalibacterium taiwanense
Subsystem of faecalibacterium_taiwanense (brovolia/bacmodel), a genome-scale metabolic model of Faecalibacterium taiwanense. It holds 7 reactions and 4 genes.

1. alpha-D-Glucose 1-phosphate 1,6-phosphomutase (rxn00704_c0), EC 5.4.2.2
   Glucose-1-phosphate <-> D-glucose-6-phosphate  (cytosol)
   Genes: scaffold2_size492260_259
   KEGG R08639; MetaNetX MNXR102548

2. D-Ribose 1,5-phosphomutase (rxn00778_c0), EC 5.4.2.7
   Ribose 1-phosphate <-> ribose-5-phosphate  (cytosol)
   Genes: scaffold2_size492260_242 or scaffold2_size492260_259
   MetaNetX MNXR106810

3. dTTP:alpha-D-glucose-1-phosphate thymidylyltransferase (rxn01675_c0), EC 2.7.7.24
   Glucose-1-phosphate + TTP <-> PPi + dTDPglucose  (cytosol)
   Genes: scaffold1_size448814_106
   KEGG R02328; MetaNetX MNXR99846

4. dTDPglucose 4,6-hydro-lyase (rxn01997_c0), EC 4.2.1.46
   dTDPglucose -> H2O + dTDP-4-oxo-6-deoxy-D-glucose  (cytosol)
   Genes: scaffold1_size448814_108
   KEGG R06513; MetaNetX MNXR104761

5. alpha-D-Hexose 1-phosphate 1,6-phosphomutase (rxn02379_c0), EC 5.4.2.2
   alpha-D-Hexose 1-phosphate <-> alpha-D-Hexose 6-phosphate  (cytosol)
   Genes: scaffold2_size492260_259
   KEGG R03319; MetaNetX MNXR108091

6. alpha-D-glucose 1,6-phosphomutase (rxn12204_c0), EC 5.4.2.2
   Glucose-1-phosphate <-> beta-D-Glucose 6-phosphate  (cytosol)
   Genes: scaffold2_size492260_259

7. D-Ribose 1,5-phosphomutase (rxn15115_c0), EC 5.4.2.7
   Ribose 1-phosphate <-> alpha-D-Ribose 5-phosphate  (cytosol)
   Genes: scaffold2_size492260_242 or scaffold2_size492260_259